A KEGG organism pathway
Organism: Escherichia coli O157:H7 EC4115 (EHEC) (Prokaryotes > Bacteria > Enterobacteria > Escherichia)
Projected from a reference pathway through KEGG orthologs, so not all of it need apply to this organism.

Reaction sequence 1:
1. L-Valine <=> 3-Methyl-2-oxobutanoic acid. L-Valine + 2-Oxoglutarate <=> 3-Methyl-2-oxobutanoic acid + L-Glutamate (R01214, EC 2.6.1.42). Catalysed by branched-chain amino acid aminotransferase: ilvE (ECH74115_5204).
2. 3-Methyl-2-oxobutanoic acid => 2-Dehydropantoate. 5,10-Methylenetetrahydrofolate + 3-Methyl-2-oxobutanoic acid + H2O <=> Tetrahydrofolate + 2-Dehydropantoate (R01226, EC 2.1.2.11). Catalysed by 3-methyl-2-oxobutanoate hydroxymethyltransferase: panB (ECH74115_0143).
3. 2-Dehydropantoate <=> (R)-Pantoate. (R)-Pantoate + NADP+ <=> 2-Dehydropantoate + NADPH + H+ (R02472, EC 1.1.1.169). Catalysed by 2-dehydropantoate 2-reductase: panE (ECH74115_0509).
4. New starting compound: L-Aspartate => beta-Alanine. L-Aspartate <=> beta-Alanine + CO2 (R00489, EC 4.1.1.11). Catalysed by aspartate 1-decarboxylase: panD (ECH74115_0139).
5. (R)-Pantoate + beta-Alanine => Pantothenate. ATP + (R)-Pantoate + beta-Alanine <=> AMP + Diphosphate + Pantothenate (R02473, EC 6.3.2.1). Catalysed by pantoate--beta-alanine ligase: panC (ECH74115_0142).

Reaction sequence 2:
1. Pantothenate => D-4'-Phosphopantothenate. ATP + Pantothenate <=> ADP + D-4'-Phosphopantothenate (R03018, EC 2.7.1.33). Catalysed by type I pantothenate kinase: coaA (ECH74115_5439).
2. D-4'-Phosphopantothenate => (R)-4'-Phosphopantothenoyl-L-cysteine. CTP + D-4'-Phosphopantothenate + L-Cysteine <=> CMP + Diphosphate + (R)-4'-Phosphopantothenoyl-L-cysteine (R04231, EC 6.3.2.5). Catalysed by phosphopantothenoylcysteine decarboxylase / phosphopantothenate---cysteine ligase: coaBC (ECH74115_5009).
3. (R)-4'-Phosphopantothenoyl-L-cysteine => Pantetheine 4'-phosphate. (R)-4'-Phosphopantothenoyl-L-cysteine <=> Pantetheine 4'-phosphate + CO2 (R03269, EC 4.1.1.36). Catalysed by phosphopantothenoylcysteine decarboxylase / phosphopantothenate---cysteine ligase: coaBC.
4. Pantetheine 4'-phosphate <=> Dephospho-CoA. ATP + Pantetheine 4'-phosphate <=> Diphosphate + Dephospho-CoA (R03035, EC 2.7.7.3). Catalysed by pantetheine-phosphate adenylyltransferase: coaD (ECH74115_5004).
5. Dephospho-CoA => CoA. ATP + Dephospho-CoA <=> ADP + CoA (R00130, EC 2.7.1.24). Catalysed by dephospho-CoA kinase: coaE (ECH74115_0110).

Further reactions:
- Pantetheine 4'-phosphate <=> Dephospho-CoA. Dephospho-CoA + H2O <=> Pantetheine 4'-phosphate + AMP (R03036, EC 3.6.1.9). Catalysed by nucleoside triphosphate diphosphatase: ECH74115_4041.
- CoA + Apo-[acyl-carrier protein] => Acyl-carrier protein + Adenosine 3',5'-bisphosphate. CoA + Apo-[acyl-carrier protein] <=> Adenosine 3',5'-bisphosphate + Acyl-carrier protein (R01625, EC 2.7.8.7, 2.7.8.-). Catalysed by holo-[acyl-carrier protein] synthase: acpS (ECH74115_3799), acpS (ECH74115_1283); 4'-phosphopantetheinyl transferase: acpT (ECH74115_4815).
- Acyl-carrier protein => Pantetheine 4'-phosphate + Apo-[acyl-carrier protein]. Acyl-carrier protein + H2O <=> Pantetheine 4'-phosphate + Apo-[acyl-carrier protein] (R01623, EC 3.1.4.14). Catalysed by acyl carrier protein phosphodiesterase: acpH (ECH74115_0484).
- Pyruvate => (S)-2-Acetolactate. (S)-2-Acetolactate + CO2 <=> 2 Pyruvate (R00226, EC 2.2.1.6). Catalysed by acetolactate synthase I/II/III large subunit: ilvG (ECH74115_5202), ilvI (ECH74115_0086), ilvB (ECH74115_5104); acetolactate synthase I/III small subunit: ilvH (ECH74115_0087), ilvN (ECH74115_5103); acetolactate synthase II small subunit: ilvM (ECH74115_5203).
- (S)-2-Acetolactate => (R)-2,3-Dihydroxy-3-methylbutanoate. (R)-2,3-Dihydroxy-3-methylbutanoate + NADP+ <=> (S)-2-Acetolactate + NADPH + H+ (R04439, EC 1.1.1.86). Catalysed by ketol-acid reductoisomerase: ilvC (ECH74115_5208).
- (R)-2,3-Dihydroxy-3-methylbutanoate => 3-Methyl-2-oxobutanoic acid. (R)-2,3-Dihydroxy-3-methylbutanoate <=> 3-Methyl-2-oxobutanoic acid + H2O (R04441, EC 4.2.1.9). Catalysed by dihydroxy-acid dehydratase: ilvD (ECH74115_5205).
- 5,6-Dihydrouracil <=> Uracil. 5,6-Dihydrouracil + NAD+ <=> Uracil + NADH + H+ (R00977, EC 1.3.1.1). Catalysed by dihydropyrimidine dehydrogenase (NAD+) subunit PreT: ECH74115_3278; dihydropyrimidine dehydrogenase (NAD+) subunit PreA: ECH74115_3279.
- 5,6-Dihydrouracil => 3-Ureidopropionate. 5,6-Dihydrouracil + H2O <=> 3-Ureidopropionate (R02269, EC 3.5.2.2). Catalysed by dihydropyrimidinase: hyuA (ECH74115_4163).
- Pantetheine => Pantetheine 4'-phosphate. ATP + Pantetheine <=> ADP + Pantetheine 4'-phosphate (R02971, EC 2.7.1.33). Catalysed by type I pantothenate kinase: coaA.
- N-((R)-Pantothenoyl)-L-cysteine => (R)-4'-Phosphopantothenoyl-L-cysteine. ATP + N-((R)-Pantothenoyl)-L-cysteine <=> ADP + (R)-4'-Phosphopantothenoyl-L-cysteine (R04391, EC 2.7.1.33). Catalysed by type I pantothenate kinase: coaA.

Name of this pathway: Pantothenate and CoA biosynthesis - Escherichia coli O157:H7 EC4115 (EHEC)
KEGG pathway ecf00770
Class: Metabolism > Metabolism of cofactors and vitamins

Modules complete in this genome:
- Valine/isoleucine biosynthesis, pyruvate => valine / 2-oxobutanoate => isoleucine (M00019)
- Pantothenate biosynthesis, valine/L-aspartate => pantothenate (M00119)
- Coenzyme A biosynthesis, pantothenate => CoA (M00120)
